Fructose and mannose metabolism in Stoquefichus massiliensis AP9
Subsystem of AGORA 1.03 Stoquefichus massiliensis AP9, a genome-scale metabolic model of Stoquefichus massiliensis AP9. It holds 11 reactions and 18 genes.

1. D-Fructose 1-Phosphate D-Glyceraldehyde-3-Phosphate-Lyase (FBA2), EC 4.1.2.13
   D-Fructose 1-phosphate ⇌ Dihydroxyacetone phosphate + D-Glyceraldehyde  (cytosol)
   Genes: g.208018.CDS.537

2. Rhamnulose-1-phosphate aldolase (RMPA), EC 4.1.2.19
   L-Rhamnulose 1-phosphate ⇌ Dihydroxyacetone phosphate + (S)-lactaldehyde  (cytosol)
   Genes: g.208018.CDS.2078

3. Triokinase (TRIOK), EC 2.7.1.28
   ATP + D-Glyceraldehyde → ADP + Glyceraldehyde 3-phosphate + H+  (cytosol)
   Genes: g.208018.CDS.2728

4. Fucokinase (FK), EC 2.7.1.52
   ATP + L-fucose → ADP + L-Fucose 1-phosphate + H+  (cytosol)
   Genes: g.208018.CDS.226 or g.208018.CDS.696

5. Phosphomannomutase (PMANM), EC 5.4.2.8
   D-Mannose 1-phosphate ⇌ D-Mannose 6-phosphate  (cytosol)
   Genes: g.208018.CDS.2546

6. Mannose-6-Phosphate Isomerase (MAN6PI), EC 5.3.1.8
   D-Mannose 6-phosphate ⇌ D-Fructose 6-phosphate  (cytosol)
   Genes: (g.208018.CDS.1125 or g.208018.CDS.856 or g.208018.CDS.2391) or (g.208018.CDS.1672 or g.208018.CDS.1849 or g.208018.CDS.1534)

7. L-rhamnose isomerase (RMI), EC 5.3.1.14
   L-Rhamnose ⇌ L-Rhamnulose  (cytosol)
   Genes: g.208018.CDS.2843 or g.208018.CDS.2843

8. rhamnulokinase (RMK), EC 2.7.1.5
   ATP + L-Rhamnulose → ADP + H+ + L-Rhamnulose 1-phosphate  (cytosol)
   Genes: g.208018.CDS.1999

9. L-sorbose 1-phosphate reductase (SRBL1PR)
   NADPH + L-Sorbose 1-phosphate ⇌ NADP+ + D-Sorbitol 6-phosphate  (cytosol)
   Genes: g.208018.CDS.96

10. xylose isomerase (XYLI2), EC 5.3.1.5
   D-glucose ⇌ D-Fructose  (cytosol)
   Genes: g.208018.CDS.1535 or g.208018.CDS.772

11. Hexokinase (D-Fructose:ATP) (HEX7), EC 2.7.1.1, 2.7.1.4
   ATP + D-Fructose → ADP + D-Fructose 6-phosphate + H+  (cytosol)
   Genes: g.208018.CDS.3261

Genes: g.208018.CDS.537, g.208018.CDS.226, g.208018.CDS.696, g.208018.CDS.3261, g.208018.CDS.1125, g.208018.CDS.856, g.208018.CDS.2391, g.208018.CDS.1672, g.208018.CDS.1849, g.208018.CDS.1534, g.208018.CDS.2546, g.208018.CDS.2843, g.208018.CDS.1999, g.208018.CDS.2078, g.208018.CDS.96, g.208018.CDS.2728, g.208018.CDS.1535, g.208018.CDS.772